Pathway: Biosynthesis of secondary metabolites - Neisseria gonorrhoeae FA 1090 (part 1 of 2)
KEGG pathway ngo01110
Organism: Neisseria gonorrhoeae FA 1090 (Prokaryotes > Bacteria > Betaproteobacteria > Neisseria)
Derived from the reference map by orthology, which does not show that the pathway is active here.
Class: Pathway map

Valine/isoleucine biosynthesis, pyruvate => valine / 2-oxobutanoate => isoleucine (module M00019, complete in this genome)
Step 1: Pyruvate <=> (S)-2-Acetolactate. (S)-2-Acetolactate + CO2 <=> 2 Pyruvate (R00226, EC 2.2.1.6). Catalysed by acetolactate synthase I/II/III large subunit: NGO_1236; acetolactate synthase I/III small subunit: NGO_1235.
Step 2: (S)-2-Acetolactate <=> 3-Hydroxy-3-methyl-2-oxobutanoic acid (R05071, EC 1.1.1.86). Catalysed by ketol-acid reductoisomerase: NGO_1233.
Step 3: 3-Hydroxy-3-methyl-2-oxobutanoic acid <=> (R)-2,3-Dihydroxy-3-methylbutanoate. (R)-2,3-Dihydroxy-3-methylbutanoate + NADP+ <=> 3-Hydroxy-3-methyl-2-oxobutanoic acid + NADPH + H+ (R04440, EC 1.1.1.86). Catalysed by ketol-acid reductoisomerase: NGO_1233.
* Alternative to steps 2-3: (S)-2-Acetolactate => (R)-2,3-Dihydroxy-3-methylbutanoate. (R)-2,3-Dihydroxy-3-methylbutanoate + NADP+ <=> (S)-2-Acetolactate + NADPH + H+ (R04439, EC 1.1.1.86). Catalysed by ketol-acid reductoisomerase: NGO_1233.
Step 4: (R)-2,3-Dihydroxy-3-methylbutanoate <=> 3-Methyl-2-oxobutanoic acid. (R)-2,3-Dihydroxy-3-methylbutanoate <=> 3-Methyl-2-oxobutanoic acid + H2O (R04441, EC 4.2.1.9). Catalysed by dihydroxy-acid dehydratase: NGO_0809.
Step 5: 3-Methyl-2-oxobutanoic acid <=> L-Valine. L-Valine + 2-Oxoglutarate <=> 3-Methyl-2-oxobutanoic acid + L-Glutamate (R01214, EC 2.6.1.42). Catalysed by branched-chain amino acid aminotransferase: NGO_1665.
Step 6: New starting compound: 2-Oxobutanoate <=> (S)-2-Aceto-2-hydroxybutanoate. Pyruvate + 2-Oxobutanoate <=> (S)-2-Aceto-2-hydroxybutanoate + CO2 (R08648, EC 2.2.1.6). Catalysed by acetolactate synthase I/II/III large subunit: NGO_1236; acetolactate synthase I/III small subunit: NGO_1235.
Step 7: (S)-2-Aceto-2-hydroxybutanoate <=> (R)-3-Hydroxy-3-methyl-2-oxopentanoate (R05069, EC 1.1.1.86). Catalysed by ketol-acid reductoisomerase: NGO_1233.
Step 8: (R)-3-Hydroxy-3-methyl-2-oxopentanoate <=> (R)-2,3-Dihydroxy-3-methylpentanoate. (R)-2,3-Dihydroxy-3-methylpentanoate + NADP+ <=> (R)-3-Hydroxy-3-methyl-2-oxopentanoate + NADPH + H+ (R05068, EC 1.1.1.86). Catalysed by ketol-acid reductoisomerase: NGO_1233.
Step 9: (R)-2,3-Dihydroxy-3-methylpentanoate <=> (S)-3-Methyl-2-oxopentanoic acid. (R)-2,3-Dihydroxy-3-methylpentanoate <=> (S)-3-Methyl-2-oxopentanoic acid + H2O (R05070, EC 4.2.1.9). Catalysed by dihydroxy-acid dehydratase: NGO_0809.
Step 10: (S)-3-Methyl-2-oxopentanoic acid <=> L-Isoleucine. L-Isoleucine + 2-Oxoglutarate <=> (S)-3-Methyl-2-oxopentanoic acid + L-Glutamate (R02199, EC 2.6.1.42). Catalysed by branched-chain amino acid aminotransferase: NGO_1665.

Histidine biosynthesis, PRPP => histidine (module M00026, complete in this genome)
Step 1: 5-Phospho-alpha-D-ribose 1-diphosphate <=> 1-(5-Phospho-D-ribosyl)-ATP. 1-(5-Phospho-D-ribosyl)-ATP + Diphosphate <=> ATP + 5-Phospho-alpha-D-ribose 1-diphosphate (R01071, EC 2.4.2.17). Catalysed by ATP phosphoribosyltransferase: hisG (NGO_1238); ATP phosphoribosyltransferase regulatory subunit: hisZ (NGO_0397).
Step 2: 1-(5-Phospho-D-ribosyl)-ATP <=> Phosphoribosyl-AMP. 1-(5-Phospho-D-ribosyl)-ATP + H2O <=> Phosphoribosyl-AMP + Diphosphate (R04035, EC 3.6.1.31). Catalysed by phosphoribosyl-ATP pyrophosphohydrolase: NGO_0185.
Step 3: Phosphoribosyl-AMP <=> 5-(5-Phospho-D-ribosylaminoformimino)-1-(5-phosphoribosyl)-imidazole-4-carboxamide. Phosphoribosyl-AMP + H2O <=> 5-(5-Phospho-D-ribosylaminoformimino)-1-(5-phosphoribosyl)-imidazole-4-carboxamide (R04037, EC 3.5.4.19). Catalysed by phosphoribosyl-AMP cyclohydrolase: NGO_0210.
Step 4: 5-(5-Phospho-D-ribosylaminoformimino)-1-(5-phosphoribosyl)-imidazole-4-carboxamide <=> N-(5'-Phospho-D-1'-ribulosylformimino)-5-amino-1-(5''-phospho-D-ribosyl)-4-imidazolecarboxamide (R04640, EC 5.3.1.16). Catalysed by phosphoribosylformimino-5-aminoimidazole carboxamide ribotide isomerase: NGO_0212.
Step 5: N-(5'-Phospho-D-1'-ribulosylformimino)-5-amino-1-(5''-phospho-D-ribosyl)-4-imidazolecarboxamide <=> D-erythro-1-(Imidazol-4-yl)glycerol 3-phosphate. N-(5'-Phospho-D-1'-ribulosylformimino)-5-amino-1-(5''-phospho-D-ribosyl)-4-imidazolecarboxamide + L-Glutamine <=> D-erythro-1-(Imidazol-4-yl)glycerol 3-phosphate + 1-(5'-Phosphoribosyl)-5-amino-4-imidazolecarboxamide + L-Glutamate (R04558, EC 4.3.2.10). Catalysed by imidazole glycerol-phosphate synthase subunit HisF: NGO_0211; imidazole glycerol-phosphate synthase subunit HisH: hisH (NGO_0213).
Step 6: D-erythro-1-(Imidazol-4-yl)glycerol 3-phosphate <=> 3-(Imidazol-4-yl)-2-oxopropyl phosphate. D-erythro-1-(Imidazol-4-yl)glycerol 3-phosphate <=> 3-(Imidazol-4-yl)-2-oxopropyl phosphate + H2O (R03457, EC 4.2.1.19). Catalysed by imidazoleglycerol-phosphate dehydratase: NGO_1242.
Step 7: 3-(Imidazol-4-yl)-2-oxopropyl phosphate <=> L-Histidinol phosphate. L-Histidinol phosphate + 2-Oxoglutarate <=> 3-(Imidazol-4-yl)-2-oxopropyl phosphate + L-Glutamate (R03243, EC 2.6.1.9). Catalysed by histidinol-phosphate aminotransferase: NGO_1241.
Step 8: L-Histidinol phosphate <=> L-Histidinol. Reaction R03013. No gene is listed for this step.
Step 9: L-Histidinol <=> L-Histidinal. L-Histidinol + NAD+ <=> L-Histidinal + NADH + H+ (R03012, EC 1.1.1.23). Catalysed by histidinol dehydrogenase: NGO_1240.
Step 10: L-Histidinal <=> L-Histidine. L-Histidinal + H2O + NAD+ <=> L-Histidine + NADH + H+ (R01163, EC 1.1.1.23). Catalysed by histidinol dehydrogenase: NGO_1240.

Heme biosynthesis, plants and bacteria, glutamate => heme (module M00121, complete in this genome)
Step 1: L-Glutamate <=> L-Glutamyl-tRNA(Glu). tRNA(Glu) + L-Glutamate + ATP <=> L-Glutamyl-tRNA(Glu) + Diphosphate + AMP (R05578, EC 6.1.1.17). Catalysed by glutamyl-tRNA synthetase: NGO_1926.
Step 2: L-Glutamyl-tRNA(Glu) <=> (S)-4-Amino-5-oxopentanoate. L-Glutamyl-tRNA(Glu) + NADPH + H+ <=> (S)-4-Amino-5-oxopentanoate + tRNA(Glu) + NADP+ (R04109, EC 1.2.1.70). Catalysed by glutamyl-tRNA reductase: NGO_1403.
Step 3: (S)-4-Amino-5-oxopentanoate <=> 5-Aminolevulinate. 5-Aminolevulinate <=> (S)-4-Amino-5-oxopentanoate (R02272, EC 5.4.3.8). Catalysed by glutamate-1-semialdehyde 2,1-aminomutase: NGO_0040.
Step 4: 5-Aminolevulinate <=> Porphobilinogen. 2 5-Aminolevulinate <=> Porphobilinogen + 2 H2O (R00036, EC 4.2.1.24). Catalysed by porphobilinogen synthase: NGO_0385.
Step 5: Porphobilinogen <=> Hydroxymethylbilane. 4 Porphobilinogen + H2O <=> Hydroxymethylbilane + 4 Ammonia (R00084, EC 2.5.1.61). Catalysed by hydroxymethylbilane synthase: NGO_0146.
Step 6: Hydroxymethylbilane <=> Uroporphyrinogen III. Hydroxymethylbilane <=> Uroporphyrinogen III + H2O (R03165, EC 4.2.1.75). Catalysed by uroporphyrinogen-III synthase: NGO_0359.
Step 7: Uroporphyrinogen III <=> Coproporphyrinogen III. Uroporphyrinogen III <=> Coproporphyrinogen III + 4 CO2 (R03197, EC 4.1.1.37). Catalysed by uroporphyrinogen decarboxylase: NGO_0362.
Step 8: Coproporphyrinogen III <=> Protoporphyrinogen IX. Coproporphyrinogen III + 2 S-Adenosyl-L-methionine <=> Protoporphyrinogen IX + 2 CO2 + 2 L-Methionine + 2 5'-Deoxyadenosine (R06895, EC 1.3.98.3). Catalysed by oxygen-independent coproporphyrinogen III oxidase: NGO_1580.
Step 9: Protoporphyrinogen IX => Protoporphyrin. Protoporphyrinogen IX + 3 Acceptor <=> Protoporphyrin + 3 Reduced acceptor (R12605, EC 1.3.99.-). Catalysed by protoporphyrinogen IX oxidase: NGO_1692.
Step 10: Protoporphyrin <=> Heme. Protoporphyrin + Fe2+ <=> Heme + 2 H+ (R00310, EC 4.98.1.1). Catalysed by protoporphyrin/coproporphyrin ferrochelatase: NGO_0293.

Shikimate pathway, phosphoenolpyruvate + erythrose-4P => chorismate (module M00022, complete in this genome)
Step 1: Phosphoenolpyruvate + D-Erythrose 4-phosphate <=> 2-Dehydro-3-deoxy-D-arabino-heptonate 7-phosphate. Phosphoenolpyruvate + D-Erythrose 4-phosphate + H2O <=> 2-Dehydro-3-deoxy-D-arabino-heptonate 7-phosphate + Orthophosphate (R01826, EC 2.5.1.54). Catalysed by 3-deoxy-7-phosphoheptulonate synthase: NGO_1695.
Step 2: 2-Dehydro-3-deoxy-D-arabino-heptonate 7-phosphate <=> 3-Dehydroquinate. 2-Dehydro-3-deoxy-D-arabino-heptonate 7-phosphate <=> 3-Dehydroquinate + Orthophosphate (R03083, EC 4.2.3.4). Catalysed by 3-dehydroquinate synthase: NGO_0092.
Step 3: 3-Dehydroquinate <=> 3-Dehydroshikimate. 3-Dehydroquinate <=> 3-Dehydroshikimate + H2O (R03084, EC 4.2.1.10). Catalysed by 3-dehydroquinate dehydratase I: NGO_0740.
Step 4: 3-Dehydroshikimate <=> Shikimate. Shikimate + NADP+ <=> 3-Dehydroshikimate + NADPH + H+ (R02413, EC 1.1.1.25). Catalysed by shikimate dehydrogenase: aroE (NGO_1602).
Step 5: Shikimate <=> Shikimate 3-phosphate. ATP + Shikimate <=> ADP + Shikimate 3-phosphate (R02412, EC 2.7.1.71). Catalysed by shikimate kinase: NGO_0093.
Step 6: Shikimate 3-phosphate <=> 5-O-(1-Carboxyvinyl)-3-phosphoshikimate. Phosphoenolpyruvate + Shikimate 3-phosphate <=> Orthophosphate + 5-O-(1-Carboxyvinyl)-3-phosphoshikimate (R03460, EC 2.5.1.19). Catalysed by 3-phosphoshikimate 1-carboxyvinyltransferase: NGO_0900.
Step 7: 5-O-(1-Carboxyvinyl)-3-phosphoshikimate <=> Chorismate. 5-O-(1-Carboxyvinyl)-3-phosphoshikimate <=> Chorismate + Orthophosphate (R01714, EC 4.2.3.5). Catalysed by chorismate synthase: NGO_1331.

Tryptophan biosynthesis, chorismate => tryptophan (module M00023, complete in this genome)
Step 1: Chorismate <=> Anthranilate. Chorismate + Ammonia <=> Anthranilate + Pyruvate + H2O (R00985, EC 4.1.3.27). Catalysed by anthranilate synthase component I: NGO_0872; anthranilate synthase component II: NGO_1204. Alternatively: Chorismate + L-Glutamine <=> Anthranilate + Pyruvate + L-Glutamate (R00986, EC 4.1.3.27). Catalysed by anthranilate synthase component I: NGO_0872; anthranilate synthase component II: NGO_1204.
Step 2: Anthranilate <=> N-(5-Phospho-D-ribosyl)anthranilate. N-(5-Phospho-D-ribosyl)anthranilate + Diphosphate <=> Anthranilate + 5-Phospho-alpha-D-ribose 1-diphosphate (R01073, EC 2.4.2.18). Catalysed by anthranilate phosphoribosyltransferase: trpD (NGO_1203).
Step 3: N-(5-Phospho-D-ribosyl)anthranilate <=> 1-(2-Carboxyphenylamino)-1-deoxy-D-ribulose 5-phosphate (R03509, EC 5.3.1.24). Catalysed by phosphoribosylanthranilate isomerase: NGO_0261.
Step 4: 1-(2-Carboxyphenylamino)-1-deoxy-D-ribulose 5-phosphate <=> Indoleglycerol phosphate. 1-(2-Carboxyphenylamino)-1-deoxy-D-ribulose 5-phosphate <=> Indoleglycerol phosphate + CO2 + H2O (R03508, EC 4.1.1.48). Catalysed by indole-3-glycerol phosphate synthase: trpC (NGO_1721).
Step 5: Indoleglycerol phosphate <=> L-Tryptophan. L-Serine + Indoleglycerol phosphate <=> L-Tryptophan + D-Glyceraldehyde 3-phosphate + H2O (R02722, EC 4.2.1.20). Catalysed by tryptophan synthase alpha chain: NGO_0248; tryptophan synthase beta chain: NGO_0274.

Threonine biosynthesis, aspartate => homoserine => threonine (module M00018, complete in this genome)
Step 1: L-Aspartate <=> 4-Phospho-L-aspartate. ATP + L-Aspartate <=> ADP + 4-Phospho-L-aspartate (R00480, EC 2.7.2.4). Catalysed by aspartate kinase: NGO_0956.
Step 2: 4-Phospho-L-aspartate <=> L-Aspartate 4-semialdehyde. L-Aspartate 4-semialdehyde + Orthophosphate + NADP+ <=> 4-Phospho-L-aspartate + NADPH + H+ (R02291, EC 1.2.1.11). Catalysed by aspartate-semialdehyde dehydrogenase: NGO_1997.
Step 3: L-Aspartate 4-semialdehyde <=> L-Homoserine. L-Homoserine + NAD+ <=> L-Aspartate 4-semialdehyde + NADH + H+ (R01773, EC 1.1.1.3). Catalysed by homoserine dehydrogenase: NGO_0779. Alternatively: L-Homoserine + NADP+ <=> L-Aspartate 4-semialdehyde + NADPH + H+ (R01775, EC 1.1.1.3). Catalysed by homoserine dehydrogenase: NGO_0779.
Step 4: L-Homoserine <=> O-Phospho-L-homoserine. ATP + L-Homoserine <=> ADP + O-Phospho-L-homoserine (R01771, EC 2.7.1.39). Catalysed by homoserine kinase type II: NGO_2075.
Step 5: O-Phospho-L-homoserine <=> L-Threonine. O-Phospho-L-homoserine + H2O <=> L-Threonine + Orthophosphate (R01466, EC 4.2.3.1). Catalysed by threonine synthase: NGO_0689.

Leucine biosynthesis, 2-oxoisovalerate => 2-oxoisocaproate (module M00432, complete in this genome)
Step 1: 3-Methyl-2-oxobutanoic acid + Acetyl-CoA <=> alpha-Isopropylmalate. alpha-Isopropylmalate + CoA <=> Acetyl-CoA + 3-Methyl-2-oxobutanoic acid + H2O (R01213, EC 2.3.3.13). Catalysed by 2-isopropylmalate synthase: NGO_0848.
Step 2: alpha-Isopropylmalate <=> (2R,3S)-3-Isopropylmalate. alpha-Isopropylmalate <=> 2-Isopropylmaleate + H2O (R03968, EC 4.2.1.33). Catalysed by 3-isopropylmalate/(R)-2-methylmalate dehydratase large subunit: NGO_0679; 3-isopropylmalate/(R)-2-methylmalate dehydratase small subunit: NGO_0677. Then: (2R,3S)-3-Isopropylmalate <=> 2-Isopropylmaleate + H2O (R04001, EC 4.2.1.33). Catalysed by 3-isopropylmalate/(R)-2-methylmalate dehydratase large subunit: NGO_0679; 3-isopropylmalate/(R)-2-methylmalate dehydratase small subunit: NGO_0677.
Step 3: (2R,3S)-3-Isopropylmalate => 4-Methyl-2-oxopentanoate. (2R,3S)-3-Isopropylmalate + NAD+ <=> (2S)-2-Isopropyl-3-oxosuccinate + NADH + H+ (R04426, EC 1.1.1.85). Catalysed by 3-isopropylmalate dehydrogenase: NGO_0674. Then: 4-Methyl-2-oxopentanoate + CO2 <=> (2S)-2-Isopropyl-3-oxosuccinate (R01652). Non-enzymatic.

dTDP-L-Rha biosynthesis, Glc-1P => dTDP-L-Rha (module M00793, complete in this genome)
Step 1: D-Glucose 1-phosphate <=> dTDP-glucose. dTTP + D-Glucose 1-phosphate <=> Diphosphate + dTDP-glucose (R02328, EC 2.7.7.24). Catalysed by glucose-1-phosphate thymidylyltransferase: NGO_1898.
Step 2: dTDP-glucose <=> dTDP-4-oxo-6-deoxy-D-glucose. dTDP-glucose <=> dTDP-4-oxo-6-deoxy-D-glucose + H2O (R06513, EC 4.2.1.46). Catalysed by dTDP-glucose 4,6-dehydratase: NGO_1897.
Step 3: dTDP-4-oxo-6-deoxy-D-glucose <=> dTDP-4-dehydro-beta-L-rhamnose (R06514, EC 5.1.3.13). Catalysed by dTDP-4-dehydrorhamnose 3,5-epimerase: NGO_10165.
Step 4: dTDP-4-dehydro-beta-L-rhamnose <=> dTDP-L-rhamnose. dTDP-L-rhamnose + NADP+ <=> dTDP-4-dehydro-beta-L-rhamnose + NADPH + H+ (R02777, EC 1.1.1.133). Catalysed by dTDP-4-dehydrorhamnose reductase: NGO_0332.

Phenylalanine biosynthesis, chorismate => phenylpyruvate => phenylalanine (module M00024, complete in this genome)
Step 1: Chorismate <=> Prephenate (R01715, EC 5.4.99.5). Catalysed by chorismate mutase / prephenate dehydratase: NGO_1510.
Step 2: Prephenate <=> Phenylpyruvate. Prephenate <=> Phenylpyruvate + H2O + CO2 (R01373, EC 4.2.1.51). Catalysed by chorismate mutase / prephenate dehydratase: NGO_1510.
Step 3: Phenylpyruvate <=> L-Phenylalanine. L-Phenylalanine + 2-Oxoglutarate <=> Phenylpyruvate + L-Glutamate (R00694, EC 2.6.1.1, 2.6.1.57, 2.6.1.9). Catalysed by aspartate aminotransferase: NGO_1452; histidinol-phosphate aminotransferase: NGO_1241; aromatic-amino-acid transaminase: NGO_1329.

Cysteine biosynthesis, serine => cysteine (module M00021, complete in this genome)
Step 1: L-Serine <=> O-Acetyl-L-serine. L-Serine + Acetyl-CoA <=> O-Acetyl-L-serine + CoA (R00586, EC 2.3.1.30). Catalysed by serine O-acetyltransferase: NGO_1423.
Step 2: O-Acetyl-L-serine + Hydrogen sulfide <=> L-Cysteine. O-Acetyl-L-serine + Hydrogen sulfide <=> L-Cysteine + Acetate (R00897, EC 2.5.1.47). Catalysed by cysteine synthase: NGO_0340.

Riboflavin biosynthesis, plants and bacteria, GTP => riboflavin/FMN/FAD (module M00125, partly present)
Step 1: GTP <=> 2,5-Diamino-6-(5-phospho-D-ribosylamino)pyrimidin-4(3H)-one. GTP + 4 H2O <=> Formate + 2,5-Diamino-6-(5-phospho-D-ribosylamino)pyrimidin-4(3H)-one + 2 Orthophosphate (R00425, EC 3.5.4.25). Catalysed by GTP cyclohydrolase II: NGO_1134; 3,4-dihydroxy 2-butanone 4-phosphate synthase / GTP cyclohydrolase II: NGO_0704.
Step 2: 2,5-Diamino-6-(5-phospho-D-ribosylamino)pyrimidin-4(3H)-one <=> 5-Amino-6-(5'-phosphoribosylamino)uracil. 2,5-Diamino-6-(5-phospho-D-ribosylamino)pyrimidin-4(3H)-one + H2O <=> 5-Amino-6-(5'-phosphoribosylamino)uracil + Ammonia (R03459, EC 3.5.4.26). Catalysed by diaminohydroxyphosphoribosylaminopyrimidine deaminase / 5-amino-6-(5-phosphoribosylamino)uracil reductase: NGO_0089.
Step 3: 5-Amino-6-(5'-phosphoribosylamino)uracil <=> 5-Amino-6-(5'-phospho-D-ribitylamino)uracil. 5-Amino-6-(5'-phospho-D-ribitylamino)uracil + NADP+ <=> 5-Amino-6-(5'-phosphoribosylamino)uracil + NADPH + H+ (R03458, EC 1.1.1.193). Catalysed by diaminohydroxyphosphoribosylaminopyrimidine deaminase / 5-amino-6-(5-phosphoribosylamino)uracil reductase: NGO_0089.
Step 4: 5-Amino-6-(5'-phospho-D-ribitylamino)uracil <=> 5-Amino-6-(1-D-ribitylamino)uracil. Reaction R07280. No gene is listed for this step.
Step 5: New starting compound: D-Ribulose 5-phosphate <=> L-3,4-Dihydroxybutan-2-one 4-phosphate. D-Ribulose 5-phosphate <=> L-3,4-Dihydroxybutan-2-one 4-phosphate + Formate (R07281, EC 4.1.99.12). Catalysed by 3,4-dihydroxy 2-butanone 4-phosphate synthase / GTP cyclohydrolase II: NGO_0704.
Step 6: 5-Amino-6-(1-D-ribitylamino)uracil + L-3,4-Dihydroxybutan-2-one 4-phosphate <=> 6,7-Dimethyl-8-(D-ribityl)lumazine. 5-Amino-6-(1-D-ribitylamino)uracil + L-3,4-Dihydroxybutan-2-one 4-phosphate <=> 6,7-Dimethyl-8-(D-ribityl)lumazine + 2 H2O + Orthophosphate (R04457, EC 2.5.1.78). Catalysed by 6,7-dimethyl-8-ribityllumazine synthase: NGO_0257.
Step 7: 6,7-Dimethyl-8-(D-ribityl)lumazine <=> Riboflavin. 2 6,7-Dimethyl-8-(D-ribityl)lumazine <=> Riboflavin + 5-Amino-6-(1-D-ribitylamino)uracil (R00066, EC 2.5.1.9). Catalysed by riboflavin synthase: NGO_0755.
Step 8: Riboflavin <=> FMN. ATP + Riboflavin <=> ADP + FMN (R00549, EC 2.7.1.26). Catalysed by riboflavin kinase / FMN adenylyltransferase: NGO_0068.
Step 9: FMN <=> FAD. ATP + FMN <=> Diphosphate + FAD (R00161, EC 2.7.7.2). Catalysed by riboflavin kinase / FMN adenylyltransferase: NGO_0068.

C5 isoprenoid biosynthesis, non-mevalonate pathway (module M00096, partly present)
Step 1: D-Glyceraldehyde 3-phosphate + Pyruvate <=> 1-Deoxy-D-xylulose 5-phosphate. Pyruvate + D-Glyceraldehyde 3-phosphate <=> 1-Deoxy-D-xylulose 5-phosphate + CO2 (R05636, EC 2.2.1.7). Catalysed by 1-deoxy-D-xylulose-5-phosphate synthase: NGO_0036.
Step 2: 1-Deoxy-D-xylulose 5-phosphate <=> 2-C-Methyl-D-erythritol 4-phosphate. 2-C-Methyl-D-erythritol 4-phosphate + NADP+ <=> 1-Deoxy-D-xylulose 5-phosphate + NADPH + H+ (R05688, EC 1.1.1.267). Catalysed by 1-deoxy-D-xylulose-5-phosphate reductoisomerase: NGO_1799.
Step 3: 2-C-Methyl-D-erythritol 4-phosphate <=> 4-(Cytidine 5'-diphospho)-2-C-methyl-D-erythritol. 2-C-Methyl-D-erythritol 4-phosphate + CTP <=> 4-(Cytidine 5'-diphospho)-2-C-methyl-D-erythritol + Diphosphate (R05633, EC 2.7.7.60). Catalysed by 2-C-methyl-D-erythritol 4-phosphate cytidylyltransferase: NGO_0972.
Step 4: 4-(Cytidine 5'-diphospho)-2-C-methyl-D-erythritol <=> 2-Phospho-4-(cytidine 5'-diphospho)-2-C-methyl-D-erythritol. 4-(Cytidine 5'-diphospho)-2-C-methyl-D-erythritol + ATP <=> 2-Phospho-4-(cytidine 5'-diphospho)-2-C-methyl-D-erythritol + ADP (R05634, EC 2.7.1.148). Catalysed by 4-diphosphocytidyl-2-C-methyl-D-erythritol kinase: ipk (NGO_0440).
Step 5: 2-Phospho-4-(cytidine 5'-diphospho)-2-C-methyl-D-erythritol <=> 2-C-Methyl-D-erythritol 2,4-cyclodiphosphate. 2-Phospho-4-(cytidine 5'-diphospho)-2-C-methyl-D-erythritol <=> 2-C-Methyl-D-erythritol 2,4-cyclodiphosphate + CMP (R05637, EC 4.6.1.12). Catalysed by 2-C-methyl-D-erythritol 2,4-cyclodiphosphate synthase: NGO_0971.
Step 6: 2-C-Methyl-D-erythritol 2,4-cyclodiphosphate <=> 1-Hydroxy-2-methyl-2-butenyl 4-diphosphate. 2-C-Methyl-D-erythritol 2,4-cyclodiphosphate + 2 Reduced ferredoxin <=> 1-Hydroxy-2-methyl-2-butenyl 4-diphosphate + H2O + 2 Oxidized ferredoxin (R08689, EC 1.17.7.1). Catalysed by (E)-4-hydroxy-3-methylbut-2-enyl-diphosphate synthase: ispG (NGO_0594). Alternatively: 1-Hydroxy-2-methyl-2-butenyl 4-diphosphate + H2O + Oxidized flavodoxin <=> 2-C-Methyl-D-erythritol 2,4-cyclodiphosphate + Reduced flavodoxin (R10859, EC 1.17.7.3). Catalysed by (E)-4-hydroxy-3-methylbut-2-enyl-diphosphate synthase: ispG.
Step 7: 1-Hydroxy-2-methyl-2-butenyl 4-diphosphate <=> Isopentenyl diphosphate. 1-Hydroxy-2-methyl-2-butenyl 4-diphosphate + 2 Reduced ferredoxin + 2 H+ <=> Isopentenyl diphosphate + 2 Oxidized ferredoxin + H2O (R05884, EC 1.17.7.4). Catalysed by 4-hydroxy-3-methylbut-2-en-1-yl diphosphate reductase: ispH (NGO_0072).
Step 8: Isopentenyl diphosphate <=> Dimethylallyl diphosphate. Reaction R01123. No gene is listed for this step.

Lysine biosynthesis, DAP aminotransferase pathway, aspartate => lysine (module M00527, partly present)
Step 1: L-Aspartate <=> 4-Phospho-L-aspartate. Reaction R00480 (NGO_0956), as in step 1 of module M00018.
Step 2: 4-Phospho-L-aspartate <=> L-Aspartate 4-semialdehyde. Reaction R02291 (NGO_1997), as in step 2 of module M00018.
Step 3: L-Aspartate 4-semialdehyde <=> (2S,4S)-4-Hydroxy-2,3,4,5-tetrahydrodipicolinate. L-Aspartate 4-semialdehyde + Pyruvate <=> (2S,4S)-4-Hydroxy-2,3,4,5-tetrahydrodipicolinate + H2O (R10147, EC 4.3.3.7). Catalysed by 4-hydroxy-tetrahydrodipicolinate synthase: NGO_0947.
Step 4: (2S,4S)-4-Hydroxy-2,3,4,5-tetrahydrodipicolinate <=> 2,3,4,5-Tetrahydrodipicolinate. 2,3,4,5-Tetrahydrodipicolinate + NAD+ + H2O <=> (2S,4S)-4-Hydroxy-2,3,4,5-tetrahydrodipicolinate + NADH + H+ (R04198, EC 1.17.1.8). Catalysed by 4-hydroxy-tetrahydrodipicolinate reductase: NGO_1781. Alternatively: 2,3,4,5-Tetrahydrodipicolinate + NADP+ + H2O <=> (2S,4S)-4-Hydroxy-2,3,4,5-tetrahydrodipicolinate + NADPH + H+ (R04199, EC 1.17.1.8). Catalysed by 4-hydroxy-tetrahydrodipicolinate reductase: NGO_1781.
Step 5: 2,3,4,5-Tetrahydrodipicolinate <=> LL-2,6-Diaminoheptanedioate. Reaction R07613. No gene is listed for this step.
Step 6: LL-2,6-Diaminoheptanedioate <=> meso-2,6-Diaminoheptanedioate (R02735, EC 5.1.1.7). Catalysed by diaminopimelate epimerase: NGO_0338.
Step 7: meso-2,6-Diaminoheptanedioate <=> L-Lysine. meso-2,6-Diaminoheptanedioate <=> L-Lysine + CO2 (R00451, EC 4.1.1.20). Catalysed by diaminopimelate decarboxylase: NGO_2098.

Ubiquinone biosynthesis, prokaryotes, chorismate (+ polyprenyl-PP) => ubiquinol (module M00117, partly present)
Step 1: Chorismate <=> 4-Hydroxybenzoate. 4-Hydroxybenzoate + Pyruvate <=> Chorismate (R01302, EC 4.1.3.40). Catalysed by chorismate lyase: NGO_0310.
Step 2: 4-Hydroxybenzoate + all-trans-Polyprenyl diphosphate <=> 4-Hydroxy-3-polyprenylbenzoate. all-trans-Polyprenyl diphosphate + 4-Hydroxybenzoate <=> 4-Hydroxy-3-polyprenylbenzoate + Diphosphate (R05000, EC 2.5.1.39). Catalysed by 4-hydroxybenzoate polyprenyltransferase: NGO_0312.
Step 3: 4-Hydroxy-3-polyprenylbenzoate <=> 2-Polyprenylphenol. 2-Polyprenylphenol + CO2 <=> 4-Hydroxy-3-polyprenylbenzoate (R04985, EC 4.1.1.98). Catalysed by 4-hydroxy-3-polyprenylbenzoate decarboxylase: NGO_1345; flavin prenyltransferase: NGO_2140.
Step 4: 2-Polyprenylphenol <=> 2-Polyprenyl-6-hydroxyphenol. Reaction R08768. No gene is listed for this step.
Step 5: 2-Polyprenyl-6-hydroxyphenol <=> 2-Polyprenyl-6-methoxyphenol. 2-Polyprenyl-6-hydroxyphenol + S-Adenosyl-L-methionine <=> 2-Polyprenyl-6-methoxyphenol + S-Adenosyl-L-homocysteine (R08769, EC 2.1.1.222). Catalysed by 2-polyprenyl-6-hydroxyphenyl methylase / 3-demethylubiquinone-9 3-methyltransferase: NGO_2074.
Step 6: 2-Polyprenyl-6-methoxyphenol <=> 2-Methoxy-6-all-trans-polyprenyl-1,4-benzoquinol. Reaction R12658. No gene is listed for this step.
Step 7: 2-Methoxy-6-all-trans-polyprenyl-1,4-benzoquinol <=> 5-Methoxy-2-methyl-3-(all-trans-polyprenyl)benzene-1,4-diol. S-Adenosyl-L-methionine + 2-Methoxy-6-all-trans-polyprenyl-1,4-benzoquinol <=> S-Adenosyl-L-homocysteine + 5-Methoxy-2-methyl-3-(all-trans-polyprenyl)benzene-1,4-diol (R09737, EC 2.1.1.201). Catalysed by demethylmenaquinone methyltransferase / 2-methoxy-6-polyprenyl-1,4-benzoquinol methylase: NGO_0321.
Step 8: 5-Methoxy-2-methyl-3-(all-trans-polyprenyl)benzene-1,4-diol <=> 3-Demethylubiquinol. Reaction R12067. No gene is listed for this step.
Step 9: 3-Demethylubiquinol <=> Ubiquinol. S-Adenosyl-L-methionine + 3-Demethylubiquinol <=> S-Adenosyl-L-homocysteine + Ubiquinol (R12657, EC 2.1.1.64). Catalysed by 2-polyprenyl-6-hydroxyphenyl methylase / 3-demethylubiquinone-9 3-methyltransferase: NGO_2074.

Ornithine-ammonia cycle (module M00978, partly present)
Step 1: Ammonia <=> L-Glutamine. ATP + L-Glutamate + Ammonia <=> ADP + Orthophosphate + L-Glutamine (R00253, EC 6.3.1.2). Catalysed by glutamine synthetase: NGO_1600.
Step 2: L-Glutamine <=> Carbamoyl phosphate. 2 ATP + L-Glutamine + HCO3- + H2O <=> 2 ADP + Orthophosphate + L-Glutamate + Carbamoyl phosphate (R00575, EC 6.3.5.5). Catalysed by carbamoyl-phosphate synthase large subunit: carB (NGO_0048); carbamoyl-phosphate synthase small subunit: NGO_0053.
Step 3: Carbamoyl phosphate <=> L-Citrulline. Carbamoyl phosphate + L-Ornithine <=> Orthophosphate + L-Citrulline (R01398, EC 2.1.3.3). Catalysed by ornithine carbamoyltransferase: NGO_1232.
Step 4: L-Citrulline <=> N-(L-Arginino)succinate. ATP + L-Citrulline + L-Aspartate <=> AMP + Diphosphate + N-(L-Arginino)succinate (R01954, EC 6.3.4.5). Catalysed by argininosuccinate synthase: NGO_1961.
Step 5: N-(L-Arginino)succinate <=> L-Arginine. N-(L-Arginino)succinate <=> Fumarate + L-Arginine (R01086, EC 4.3.2.1). Catalysed by argininosuccinate lyase: NGO_0219.
Step 6: L-Arginine <=> CO2 + Ammonia. Reaction R13308. No gene is listed for this step.

Pantothenate biosynthesis, valine/L-aspartate => pantothenate (module M00119, partly present)
Step 1: L-Valine <=> 3-Methyl-2-oxobutanoic acid. Reaction R01214 (NGO_1665), as in step 5 of module M00019.
Step 2: 3-Methyl-2-oxobutanoic acid <=> 2-Dehydropantoate. 5,10-Methylenetetrahydrofolate + 3-Methyl-2-oxobutanoic acid + H2O <=> Tetrahydrofolate + 2-Dehydropantoate (R01226, EC 2.1.2.11). Catalysed by 3-methyl-2-oxobutanoate hydroxymethyltransferase: panB (NGO_0436).
Step 3: 2-Dehydropantoate <=> (R)-Pantoate. Reaction R02472. No gene is listed for this step.
Step 4: New starting compound: L-Aspartate <=> beta-Alanine. L-Aspartate <=> beta-Alanine + CO2 (R00489, EC 4.1.1.11). Catalysed by aspartate 1-decarboxylase: NGO0620, NGO_0620.
Step 5: (R)-Pantoate + beta-Alanine <=> Pantothenate. ATP + (R)-Pantoate + beta-Alanine <=> AMP + Diphosphate + Pantothenate (R02473, EC 6.3.2.1). Catalysed by pantoate--beta-alanine ligase: panC (NGO0437), NGO_0437.

C10-C20 isoprenoid biosynthesis, bacteria (module M00364, partly present)
Step 1: Dimethylallyl diphosphate + Isopentenyl diphosphate <=> Geranyl diphosphate. Dimethylallyl diphosphate + Isopentenyl diphosphate <=> Diphosphate + Geranyl diphosphate (R01658, EC 2.5.1.1). Catalysed by farnesyl diphosphate synthase: NGO_1735.
Step 2: Geranyl diphosphate + Isopentenyl diphosphate <=> trans,trans-Farnesyl diphosphate. Geranyl diphosphate + Isopentenyl diphosphate <=> Diphosphate + trans,trans-Farnesyl diphosphate (R02003, EC 2.5.1.10). Catalysed by farnesyl diphosphate synthase: NGO_1735.
Step 3: trans,trans-Farnesyl diphosphate + Isopentenyl diphosphate <=> Geranylgeranyl diphosphate. Reaction R02061. No gene is listed for this step.

Further reactions
* Geranylgeranyl diphosphate <=> Prephytoene diphosphate. 2 Geranylgeranyl diphosphate <=> Diphosphate + Prephytoene diphosphate (R02065, EC 2.5.1.32). Catalysed by 15-cis-phytoene synthase: NGO_0830.
* Prephytoene diphosphate <=> 15-cis-Phytoene. Prephytoene diphosphate <=> Diphosphate + 15-cis-Phytoene (R04218, EC 2.5.1.32). Catalysed by 15-cis-phytoene synthase: NGO_0830.
* trans-Anhydromevalonate 5-phosphate <=> Isopentenyl phosphate. trans-Anhydromevalonate 5-phosphate <=> Isopentenyl phosphate + CO2 (R12895, EC 4.1.1.126). Catalysed by flavin prenyltransferase: NGO_2140.
* 2-Phosphoglycolate <=> Glycolate. 2-Phosphoglycolate + H2O <=> Glycolate + Orthophosphate (R01334, EC 3.1.3.18). Catalysed by phosphoglycolate phosphatase: NGO_0073, NGO_1052.
* Hydrogen peroxide <=> Oxygen. 2 Hydrogen peroxide <=> Oxygen + 2 H2O (R00009, EC 1.11.1.6). Catalysed by catalase: NGO_1767.
* Glycine <=> L-Serine. 5,10-Methylenetetrahydrofolate + Glycine + H2O <=> Tetrahydrofolate + L-Serine (R00945, EC 2.1.2.1). Catalysed by glycine hydroxymethyltransferase: glyA (NGO_0866).
* Glycine <=> Ammonia. Glycine + Tetrahydrofolate + NAD+ <=> 5,10-Methylenetetrahydrofolate + Ammonia + CO2 + NADH + H+ (R01221, EC 1.4.1.27). Catalysed by glycine cleavage system P protein (glycine dehydrogenase): NGO_1325; dihydrolipoyl dehydrogenase: NGO_0562, NGO_0915, NGO_0925; glycine cleavage system T protein (aminomethyltransferase): NGO_1406; glycine cleavage system H protein: NGO_1404.
* Demethylmenaquinol <=> Menaquinol. Demethylmenaquinol + S-Adenosyl-L-methionine <=> Menaquinol + S-Adenosyl-L-homocysteine (R09736, EC 2.1.1.163). Catalysed by demethylmenaquinone methyltransferase / 2-methoxy-6-polyprenyl-1,4-benzoquinol methylase: NGO_0321.
* D-Mannose 6-phosphate <=> D-Mannose 1-phosphate (R01818, EC 5.4.2.8). Catalysed by phosphomannomutase / phosphoglucomutase: NGO_0375.
* Uroporphyrinogen III <=> Precorrin 2. 2 S-Adenosyl-L-methionine + Uroporphyrinogen III <=> 2 S-Adenosyl-L-homocysteine + Precorrin 2 (R03194, EC 2.1.1.107). Catalysed by uroporphyrin-III C-methyltransferase: NGO_0360.
* Anthraniloyl-CoA <=> 2-Methylquinolin-4-ol. Anthraniloyl-CoA + 2 Malonyl-CoA <=> 2-Methylquinolin-4-ol + 3 CO2 + 3 CoA (R12049, EC 2.3.1.-). Catalysed by acyl carrier protein: NGO_1762.
* Indoleglycerol phosphate <=> Indole. Indoleglycerol phosphate <=> Indole + D-Glyceraldehyde 3-phosphate (R02340, EC 4.2.1.20). Catalysed by tryptophan synthase alpha chain: NGO_0248; tryptophan synthase beta chain: NGO_0274.
